YT_bin_42_pep (JianfengLiu1/Biohydrogen_GEMs_iMeta): Cofactor and Prosthetic Group Biosynthesis
Organism: an organism or community that the file does not name
48 reactions and 24 genes.
The model file names no subsystems; reactions are grouped by the subsystem or pathway that their identifiers have in BiGG, VMH, KEGG or MetaCyc, so a group may be only a fragment of its pathway.

reaction | equation | compartment | EC | gene rule | PMID
4HTHRK: 4-Hydroxy-L-threonine kinase | 4-Hydroxy-L-threonine + ATP -> ADP + H+ + O-Phospho-4-hydroxy-L-threonine | cytosol | 2.7.1 | - | -
OHPBAT: O-Phospho-4-hydroxy-L-threonine:2-oxoglutarate aminotransferase | L-Glutamate + 2-Oxo-3-hydroxy-4-phosphobutanoate <-> 2-Oxoglutarate + O-Phospho-4-hydroxy-L-threonine | cytosol | 2.6.1.52 | YT_bin_42_GM000135 | -
AMMQT8_2: S-adenosylmethione:2-demethylmenaquinone methyltransferase | 2-Demethylmenaquinone 8 + S-Adenosyl-L-methionine -> S-Adenosyl-L-homocysteine + H+ + Menaquinone 8 | cytosol | - | - | -
DMPPS: 1-hydroxy-2-methyl-2-(E)-butenyl 4-diphosphate reductase (dmpp) | 1-hydroxy-2-methyl-2-(E)-butenyl 4-diphosphate + H+ + NADH -> Dimethylallyl diphosphate + H2O + NAD+ | cytosol | 1.17.1.2 | YT_bin_42_GM001266 | -
DMATT: Dimethylallyltranstransferase | Dimethylallyl diphosphate + Isopentenyl diphosphate -> Geranyl diphosphate + Diphosphate | cytosol | 2.5.1.1 | YT_bin_42_GM000844 | -
GRTT: Geranyltranstransferase | Geranyl diphosphate + Isopentenyl diphosphate -> Farnesyl diphosphate + Diphosphate | cytosol | 2.5.1.10 | - | -
OCTDPS: Octaprenyl pyrophosphate synthase | Farnesyl diphosphate + 5 Isopentenyl diphosphate -> All-trans-Octaprenyl diphosphate + 5 Diphosphate | cytosol | 2.5.1.90 | - | -
DHNAOT4: 1,4-dihydroxy-2-naphthoate octaprenyltransferase | 1,4-Dihydroxy-2-naphthoate + H+ + All-trans-Octaprenyl diphosphate -> 2-Demethylmenaquinol 8 + CO2 + Diphosphate | cytosol | 2.5.1.74 | - | -
UDCPDPS: Undecaprenyl diphosphate synthase | Farnesyl diphosphate + 8 Isopentenyl diphosphate + H+ -> 8 Diphosphate + Undecaprenyl diphosphate | cytosol | 2.5.1.31 | YT_bin_42_GM001140 | -
IPDDI: Isopentenyl-diphosphate D-isomerase | Isopentenyl diphosphate <-> Dimethylallyl diphosphate | cytosol | 5.3.3.2 | YT_bin_42_GM000843 | -
E4PD: Erythrose 4-phosphate dehydrogenase | D-Erythrose 4-phosphate + H2O + NAD+ <-> 4-Phospho-D-erythronate + 2 H+ + NADH | cytosol | 1.2.1.72 | - | -
PERD: Erythronate 4-phosphate (4per) dehydrogenase | 4-Phospho-D-erythronate + NAD+ <-> H+ + NADH + 2-Oxo-3-hydroxy-4-phosphobutanoate | cytosol | 1.1.1.290 | - | -
GDPDPK: GDP diphosphokinase | ATP + GDP -> AMP + H+ + Guanosine 3',5'-bis(diphosphate) | cytosol | 2.7.6.5 | YT_bin_42_GM000641 or YT_bin_42_GM000877 | -
PPGPPDP: Guanosine-3',5'-bis(diphosphate) 3'-diphosphatase | H2O + Guanosine 3',5'-bis(diphosphate) -> GDP + Diphosphate | cytosol | 3.1.7.2 | YT_bin_42_GM000641 or YT_bin_42_GM000877 | -
GTPCI: GTP cyclohydrolase I | GTP + H2O -> 2-Amino-4-hydroxy-6-(erythro-1,2,3-trihydroxypropyl)dihydropteridine triphosphate + Formate + H+ | cytosol | 3.5.4.16 | YT_bin_42_GM000834 | -
DNTPPA: Dihydroneopterin triphosphate pyrophosphatase | 2-Amino-4-hydroxy-6-(erythro-1,2,3-trihydroxypropyl)dihydropteridine triphosphate + H2O -> Dihydroneopterin monophosphate + H+ + Diphosphate | cytosol | 3.6.1.67 | YT_bin_42_GM000453 | -
DNMPPA: Dihydroneopterin monophosphate dephosphorylase | Dihydroneopterin monophosphate + H2O -> Dihydroneopterin + Phosphate | cytosol | 3.6.1.- | YT_bin_42_GM000453 | -
GTPDPK: GTP diphosphokinase | ATP + GTP -> AMP + Guanosine 3'-diphosphate 5'-triphosphate + H+ | cytosol | 2.7.6.5 | YT_bin_42_GM000641 or YT_bin_42_GM000877 | -
GDPTPDP: Guanosine 3'-diphosphate 5'-triphosphate 3'-diphosphatase | Guanosine 3'-diphosphate 5'-triphosphate + H2O -> GTP + Diphosphate | cytosol | 3.1.7.2 | YT_bin_42_GM000641 | -
IPDPS: 1-hydroxy-2-methyl-2-(E)-butenyl 4-diphosphate reductase (ipdp) | 1-hydroxy-2-methyl-2-(E)-butenyl 4-diphosphate + H+ + NADH -> H2O + Isopentenyl diphosphate + NAD+ | cytosol | 1.17.1.2 | YT_bin_42_GM001266 | -
LIPAMPL: Lipoyl-adenylate protein ligase | Lipoyl-AMP -> AMP + Lipoate (protein bound) | cytosol | - | YT_bin_42_GM001395 | -
NADDP: NAD diphosphatase | H2O + NAD+ -> AMP + 2 H+ + NMN | cytosol | 3.6.1.22, 3.6.1.9 | YT_bin_42_GM000656 | -
NMNDA: Nicotinamide-nucleotide amidase | H2O + NMN -> Ammonium + Nicotinate D-ribonucleotide | cytosol | 3.5.1.42 | YT_bin_42_GM000275 | -
NADK: NAD kinase | ATP + NAD+ -> ADP + H+ + NADP+ | cytosol | 2.7.1.23 | YT_bin_42_GM000284 | -
NADS1: NAD synthase (nh3) | ATP + Deamino-NAD+ + Ammonium -> AMP + H+ + NAD+ + Diphosphate | cytosol | 6.3.1.5, 6.3.5.1 | YT_bin_42_GM000276 | -
NPHS: Naphthoate synthase | O-Succinylbenzoyl-CoA -> CoA + 1,4-Dihydroxy-2-naphthoate | cytosol | 4.1.3.36 | YT_bin_42_GM000903 | -
PDBL_3 | Dihydroxyacetone phosphate + L-Glutamine + D-Ribulose 5-phosphate -> L-Glutamate + 3 H2O + H+ + Phosphate + Pyridoxal 5'-phosphate | cytosol | - | YT_bin_42_GM001165 | -
DHFS: Dihydrofolate synthase | ATP + Dihydropteroate + L-Glutamate -> ADP + 7,8-Dihydrofolate + H+ + Phosphate | cytosol | 6.3.2.12, 6.3.2.17 | YT_bin_42_GM000779 | -
DHFR: Dihydrofolate reductase | 7,8-Dihydrofolate + H+ + NADPH <-> NADP+ + 5,6,7,8-Tetrahydrofolate | cytosol | 1.5.1.3 | YT_bin_42_GM000229 | -
GLUTRS: Glutamyl-tRNA synthetase | ATP + L-Glutamate + TRNA (Glu) -> AMP + L-Glutamyl-tRNA(Glu) + Diphosphate | cytosol | 6.1.1.17, 6.1.1.24 | YT_bin_42_GM001517 | -
GLUTRR: Glutamyl-tRNA reductase | L-Glutamyl-tRNA(Glu) + H+ + NADPH -> L-Glutamate 1-semialdehyde + NADP+ + TRNA (Glu) | cytosol | 1.2.1.70 | - | -
GSEALD | L-Glutamate 1-semialdehyde + H2O + NADP+ -> L-Glutamate + 2 H+ + NADPH | cytosol | - | - | -
PYDXS: Pyridoxal 5-phosphate synthase | Glyceraldehyde 3-phosphate + L-Glutamine + D-Ribulose 5-phosphate <-> L-Glutamate + 3 H2O + H+ + Phosphate + Pyridoxal 5'-phosphate | cytosol | 4.3.3.6 | YT_bin_42_GM001165 | -
ALATA_D2: D-alanine transaminase | D-Alanine + Pyridoxal 5'-phosphate -> Pyridoxamine 5'-phosphate + Pyruvate | cytosol | - | YT_bin_42_GM001004 | -
DXPS: 1-deoxy-D-xylulose 5-phosphate synthase | Glyceraldehyde 3-phosphate + H+ + Pyruvate -> CO2 + 1-deoxy-D-xylulose 5-phosphate | cytosol | 2.2.1.7 | - | -
DXPRIi: 1-deoxy-D-xylulose reductoisomerase | 1-deoxy-D-xylulose 5-phosphate + H+ + NADPH -> 2-C-methyl-D-erythritol 4-phosphate + NADP+ | cytosol | 1.1.1.267 | - | -
MEPCT: 2-C-methyl-D-erythritol 4-phosphate cytidylyltransferase | 2-C-methyl-D-erythritol 4-phosphate + CTP + H+ -> 4-(cytidine 5'-diphospho)-2-C-methyl-D-erythritol + Diphosphate | cytosol | 2.7.7.60 | - | -
CDPMEK: 4-(cytidine 5'-diphospho)-2-C-methyl-D-erythritol kinase | 4-(cytidine 5'-diphospho)-2-C-methyl-D-erythritol + ATP -> 2-phospho-4-(cytidine 5'-diphospho)-2-C-methyl-D-erythritol + ADP + H+ | cytosol | 2.7.1.148 | - | -
MECDPS: 2-C-methyl-D-erythritol 2,4-cyclodiphosphate synthase | 2-phospho-4-(cytidine 5'-diphospho)-2-C-methyl-D-erythritol -> 2-C-methyl-D-erythritol 2,4-cyclodiphosphate + CMP | cytosol | 4.6.1.12 | - | -
ALATA_L2: Alanine transaminase | L-Alanine + Pyridoxal 5'-phosphate -> Pyridoxamine 5'-phosphate + Pyruvate | cytosol | - | YT_bin_42_GM001004 | -
PYDXPP: Pyridoxal 5-phosphate phosphatase | H2O + Pyridoxal 5'-phosphate -> Phosphate + Pyridoxal | cytosol | 3.1.3.74 | YT_bin_42_GM001663 | -
PYDXK: Pyridoxal kinase | ATP + Pyridoxal -> ADP + H+ + Pyridoxal 5'-phosphate | cytosol | 2.7.1.35 | - | -
PDBL_4 | Dihydroxyacetone phosphate + L-Glutamine + Alpha-D-Ribose 5-phosphate -> L-Glutamate + 3 H2O + H+ + Phosphate + Pyridoxal 5'-phosphate | cytosol | - | YT_bin_42_GM001165 | -
PTPATi: Pantetheine-phosphate adenylyltransferase | ATP + H+ + Pantetheine 4'-phosphate -> Dephospho-CoA + Diphosphate | cytosol | 2.7.7.3 | YT_bin_42_GM000776 | -
DPCOAK: Dephospho-CoA kinase | ATP + Dephospho-CoA -> ADP + CoA + H+ | cytosol | 2.7.1.24 | YT_bin_42_GM001554 | -
RBFK: Riboflavin kinase | ATP + Riboflavin C17H20N4O6 -> ADP + FMN C17H19N4O9P + H+ | cytosol | 2.7.1.26 | YT_bin_42_GM000709 | -
FMNAT: FMN adenylyltransferase | ATP + FMN C17H19N4O9P + H+ -> FAD + Diphosphate | cytosol | 2.7.7.2 | YT_bin_42_GM000709 | -
RNMK: Ribosylnicotinamide kinase | ATP + N Ribosylnicotinamide -> ADP + H+ + NMN | cytosol | 2.7.1.22 | - | -